Metabolic pathways - Burkholderia stabilis (part 5 of 11)
KEGG pathway bstl01100
Organism: Burkholderia stabilis (Prokaryotes > Bacteria > Betaproteobacteria > Burkholderia)
Genes are placed on KEGG's reference pathway by orthology. The organism may not use every step.

Proline biosynthesis, glutamate => proline (module M00015, complete in this genome):
(4) (S)-1-Pyrroline-5-carboxylate <=> L-Proline. L-Proline + NADP+ <=> (S)-1-Pyrroline-5-carboxylate + NADPH + H+ (R01251, EC 1.5.1.2). Catalysed by pyrroline-5-carboxylate reductase: BBJ41_08595.

Acylglycerol degradation (module M00098, complete in this genome):
(1) Triacylglycerol <=> 1,2-Diacyl-sn-glycerol. Triacylglycerol + H2O <=> 1,2-Diacyl-sn-glycerol + Fatty acid (R02250, EC 3.1.1.3). Catalysed by triacylglycerol lipase: BBJ41_32505.
(2) 1,2-Diacyl-sn-glycerol <=> 1-Acylglycerol. 1,2-Diacyl-sn-glycerol + H2O <=> 1-Acylglycerol + Fatty acid (R02687, EC 3.1.1.3). Catalysed by triacylglycerol lipase: BBJ41_32505.
(3) 1-Acylglycerol <=> Glycerol. 1-Acylglycerol + H2O <=> Glycerol + Fatty acid (R01351, EC 3.1.1.23). Catalysed by acylglycerol lipase: BBJ41_06865.

UDP-Glc biosynthesis, Glc => UDP-Glc (module M00549, complete in this genome):
(1) alpha-D-Glucose <=> alpha-D-Glucose 6-phosphate. ATP + alpha-D-Glucose <=> ADP + alpha-D-Glucose 6-phosphate (R01786, EC 2.7.1.2). Catalysed by glucokinase: BBJ41_07380.
(2) alpha-D-Glucose 6-phosphate <=> D-Glucose 1-phosphate. D-Glucose 1-phosphate <=> alpha-D-Glucose 6-phosphate (R00959, EC 5.4.2.2). Catalysed by phosphomannomutase / phosphoglucomutase: BBJ41_07680.
(3) D-Glucose 1-phosphate <=> UDP-glucose. UTP + D-Glucose 1-phosphate <=> Diphosphate + UDP-glucose (R00289, EC 2.7.7.9). Catalysed by UTP--glucose-1-phosphate uridylyltransferase: BBJ41_04890, BBJ41_18330, BBJ41_37715.

Betaine biosynthesis, choline => betaine (module M00555, complete in this genome):
(1) Choline <=> Betaine aldehyde. Choline + Acceptor <=> Betaine aldehyde + Reduced acceptor (R01025, EC 1.1.99.1). Catalysed by choline dehydrogenase: BBJ41_25590.
(2) Betaine aldehyde <=> Betaine. Betaine aldehyde + NAD+ + H2O <=> Betaine + NADH + 2 H+ (R02565, EC 1.2.1.8). Catalysed by betaine-aldehyde dehydrogenase: BBJ41_25585, BBJ41_29560. Alternatively: Betaine aldehyde + NADP+ + H2O <=> Betaine + NADPH + 2 H+ (R02566, EC 1.2.1.8). Catalysed by betaine-aldehyde dehydrogenase: BBJ41_25585, BBJ41_29560.

Phosphatidylcholine (PC) biosynthesis, PE => PC (module M00091, complete in this genome):
(1) Phosphatidylethanolamine <=> Phosphatidyl-N-methylethanolamine. S-Adenosyl-L-methionine + Phosphatidylethanolamine <=> S-Adenosyl-L-homocysteine + Phosphatidyl-N-methylethanolamine (R02056, EC 2.1.1.17). Catalysed by phosphatidylethanolamine/phosphatidyl-N-methylethanolamine N-methyltransferase: BBJ41_29240.
(2) Phosphatidyl-N-methylethanolamine <=> Phosphatidyl-N-dimethylethanolamine. S-Adenosyl-L-methionine + Phosphatidyl-N-methylethanolamine <=> S-Adenosyl-L-homocysteine + Phosphatidyl-N-dimethylethanolamine (R03424, EC 2.1.1.71). Catalysed by phosphatidylethanolamine/phosphatidyl-N-methylethanolamine N-methyltransferase: BBJ41_29240.
(3) Phosphatidyl-N-dimethylethanolamine <=> Phosphatidylcholine. S-Adenosyl-L-methionine + Phosphatidyl-N-dimethylethanolamine <=> S-Adenosyl-L-homocysteine + Phosphatidylcholine (R01320, EC 2.1.1.71). Catalysed by phosphatidylethanolamine/phosphatidyl-N-methylethanolamine N-methyltransferase: BBJ41_29240.

Phosphatidylethanolamine (PE) biosynthesis, PA => PS => PE (module M00093, complete in this genome):
(1) Phosphatidate <=> CDP-diacylglycerol. CTP + Phosphatidate <=> Diphosphate + CDP-diacylglycerol (R01799, EC 2.7.7.41). Catalysed by phosphatidate cytidylyltransferase: BBJ41_01840, BBJ41_05225.
(2) CDP-diacylglycerol <=> Phosphatidylserine. CDP-diacylglycerol + L-Serine <=> CMP + Phosphatidylserine (R01800, EC 2.7.8.8). Catalysed by CDP-diacylglycerol---serine O-phosphatidyltransferase: BBJ41_17645, BBJ41_25735.
(3) Phosphatidylserine <=> Phosphatidylethanolamine. Phosphatidylserine <=> Phosphatidylethanolamine + CO2 (R02055, EC 4.1.1.65). Catalysed by phosphatidylserine decarboxylase: BBJ41_17640.

Arginine biosynthesis, ornithine => arginine (module M00844, complete in this genome):
(1) Carbamoyl phosphate + L-Ornithine <=> L-Citrulline. Carbamoyl phosphate + L-Ornithine <=> Orthophosphate + L-Citrulline (R01398, EC 2.1.3.3). Catalysed by ornithine carbamoyltransferase: BBJ41_16040, BBJ41_37180.
(2) L-Citrulline + L-Aspartate <=> N-(L-Arginino)succinate. ATP + L-Citrulline + L-Aspartate <=> AMP + Diphosphate + N-(L-Arginino)succinate (R01954, EC 6.3.4.5). Catalysed by argininosuccinate synthase: BBJ41_31335.
(3) N-(L-Arginino)succinate <=> L-Arginine + Fumarate. N-(L-Arginino)succinate <=> Fumarate + L-Arginine (R01086, EC 4.3.2.1). Catalysed by argininosuccinate lyase: BBJ41_16650.

UDP-Xyl/L-Ara biosynthesis, UDP-Glc => UDP-Xyl => UDP-L-Ala (module M00997, complete in this genome):
(1) UDP-glucose <=> UDP-glucuronate. UDP-glucose + H2O + 2 NAD+ <=> UDP-glucuronate + 2 NADH + 2 H+ (R00286, EC 1.1.1.22). Catalysed by UDPglucose 6-dehydrogenase: BBJ41_06900, BBJ41_23860, BBJ41_31970.
(2) UDP-glucuronate <=> UDP-D-xylose. UDP-glucuronate <=> UDP-D-xylose + CO2 (R01384, EC 4.1.1.35). Catalysed by UDP-glucuronate decarboxylase: BBJ41_23850.
(3) UDP-D-xylose <=> UDP-L-arabinose. UDP-L-arabinose <=> UDP-D-xylose (R01473, EC 5.1.3.5). Catalysed by UDP-arabinose 4-epimerase: BBJ41_23855.

GDP-Man biosynthesis, Fru-6P => GDP-Man (module M01000, complete in this genome):
(1) D-Fructose 6-phosphate <=> D-Mannose 6-phosphate. D-Mannose 6-phosphate <=> D-Fructose 6-phosphate (R00772, EC 5.3.1.8). Catalysed by mannose-1-phosphate guanylyltransferase / mannose-6-phosphate isomerase: BBJ41_08410, BBJ41_19705, BBJ41_31960.
(2) D-Mannose 6-phosphate <=> D-Mannose 1-phosphate (R01818, EC 5.4.2.8). Catalysed by phosphomannomutase / phosphoglucomutase: BBJ41_07680.
(3) D-Mannose 1-phosphate <=> GDP-mannose. GTP + D-Mannose 1-phosphate <=> Diphosphate + GDP-mannose (R00885, EC 2.7.7.13). Catalysed by mannose-1-phosphate guanylyltransferase / mannose-6-phosphate isomerase: BBJ41_08410, BBJ41_19705, BBJ41_31960.

GDP-D-Rha biosynthesis, GDP-Man => GDP-D-Rha (module M01018, complete in this genome):
(1) GDP-mannose <=> GDP-4-dehydro-6-deoxy-D-mannose. GDP-mannose <=> GDP-4-dehydro-6-deoxy-D-mannose + H2O (R00888, EC 4.2.1.47). Catalysed by GDPmannose 4,6-dehydratase: BBJ41_18300.
(2) GDP-4-dehydro-6-deoxy-D-mannose <=> GDP-6-deoxy-D-mannose. GDP-6-deoxy-D-mannose + NAD+ <=> GDP-4-dehydro-6-deoxy-D-mannose + NADH + H+ (R03397, EC 1.1.1.281). Catalysed by GDP-4-dehydro-6-deoxy-D-mannose reductase: BBJ41_08345. Alternatively: GDP-6-deoxy-D-mannose + NADP+ <=> GDP-4-dehydro-6-deoxy-D-mannose + NADPH + H+ (R03399, EC 1.1.1.281). Catalysed by GDP-4-dehydro-6-deoxy-D-mannose reductase: BBJ41_08345.

GDP-6-deoxy-Tal biosynthesis, GDP-Man => GDP-6-deoxy-Tal (module M01019, complete in this genome):
(1) GDP-mannose <=> GDP-4-dehydro-6-deoxy-D-mannose. Reaction R00888 (BBJ41_18300), as in step 1 of module M01018.
(2) GDP-4-dehydro-6-deoxy-D-mannose <=> GDP-6-deoxy-D-talose. GDP-6-deoxy-D-talose + NAD+ <=> GDP-4-dehydro-6-deoxy-D-mannose + NADH + H+ (R03396, EC 1.1.1.135). Catalysed by GDP-6-deoxy-D-talose 4-dehydrogenase: BBJ41_18295. Alternatively: GDP-6-deoxy-D-talose + NADP+ <=> GDP-4-dehydro-6-deoxy-D-mannose + NADPH + H+ (R03398, EC 1.1.1.135). Catalysed by GDP-6-deoxy-D-talose 4-dehydrogenase: BBJ41_18295.

GABA biosynthesis, eukaryotes, putrescine => GABA (module M00135, complete in this genome):
(1) Putrescine <=> N-Acetylputrescine. Reaction R01156. No gene is listed for this step.
(2) N-Acetylputrescine <=> N4-Acetylaminobutanal. N-Acetylputrescine + H2O + Oxygen <=> N4-Acetylaminobutanal + Ammonia + Hydrogen peroxide (R04025, EC 1.4.3.4). Catalysed by monoamine oxidase: BBJ41_34945, BBJ41_34965.
(3) N4-Acetylaminobutanal <=> 4-Acetamidobutanoate. N4-Acetylaminobutanal + NAD+ + H2O <=> 4-Acetamidobutanoate + NADH + H+ (R05050, EC 1.2.1.3). Catalysed by aldehyde dehydrogenase (NAD+): BBJ41_03200, BBJ41_16705, BBJ41_27060, BBJ41_29840, BBJ41_33740, BBJ41_37850, BBJ41_38025, BBJ41_38050, BBJ41_38165.
(4) 4-Acetamidobutanoate <=> 4-Aminobutanoate. Reaction R01987. No gene is listed for this step.

Glutathione biosynthesis, glutamate => glutathione (module M00118, complete in this genome):
(1) L-Glutamate <=> gamma-L-Glutamyl-L-cysteine. ATP + L-Glutamate + L-Cysteine <=> ADP + Orthophosphate + gamma-L-Glutamyl-L-cysteine (R00894, EC 6.3.2.2). Catalysed by glutamate---cysteine ligase: BBJ41_12725, BBJ41_14320; glutamate---cysteine ligase / carboxylate-amine ligase: BBJ41_09930.
(2) gamma-L-Glutamyl-L-cysteine <=> Glutathione. ATP + gamma-L-Glutamyl-L-cysteine + Glycine <=> ADP + Orthophosphate + Glutathione (R00497, EC 6.3.2.3). Catalysed by glutathione synthase: BBJ41_14325.

Benzene degradation, benzene => catechol (module M00548, complete in this genome):
(1) Benzene <=> Phenol. Benzene + Oxygen + NADH + H+ <=> Phenol + NAD+ + H2O (R10042, EC 1.14.13.244). Catalysed by phenol/toluene 2-monooxygenase (NADH) P3/A3: BBJ41_10475; phenol/toluene 2-monooxygenase (NADH) P1/A1: BBJ41_10465; phenol/toluene 2-monooxygenase (NADH) P2/A2: BBJ41_10470; phenol/toluene 2-monooxygenase (NADH) P4/A4: BBJ41_10480; phenol/toluene 2-monooxygenase (NADH) P5/A5: BBJ41_10485; phenol/toluene 2-monooxygenase (NADH) P0/A0: BBJ41_10460.
(2) Phenol <=> Catechol. Phenol + Oxygen + NADH + H+ <=> Catechol + NAD+ + H2O (R10043, EC 1.14.13.244). Catalysed by phenol/toluene 2-monooxygenase (NADH) P3/A3: BBJ41_10475; phenol/toluene 2-monooxygenase (NADH) P1/A1: BBJ41_10465; phenol/toluene 2-monooxygenase (NADH) P2/A2: BBJ41_10470; phenol/toluene 2-monooxygenase (NADH) P4/A4: BBJ41_10480; phenol/toluene 2-monooxygenase (NADH) P5/A5: BBJ41_10485; phenol/toluene 2-monooxygenase (NADH) P0/A0: BBJ41_10460.

Anthranilate degradation, anthranilate => catechol (module M00637, complete in this genome):
(1) Anthranilate <=> Catechol. Anthranilate + Oxygen + NADH + H+ <=> Catechol + Ammonia + CO2 + NAD+ (R00823, EC 1.14.12.1). Catalysed by anthranilate 1,2-dioxygenase large subunit: BBJ41_31700; anthranilate 1,2-dioxygenase small subunit: BBJ41_31705; anthranilate 1,2-dioxygenase ferredoxin component: BBJ41_31710; anthranilate 1,2-dioxygenase ferredoxin reductase component: BBJ41_31715. Alternatively: Anthranilate + Oxygen + NADPH + H+ <=> Catechol + Ammonia + CO2 + NADP+ (R00825, EC 1.14.12.1). Catalysed by anthranilate 1,2-dioxygenase large subunit: BBJ41_31700; anthranilate 1,2-dioxygenase small subunit: BBJ41_31705; anthranilate 1,2-dioxygenase ferredoxin component: BBJ41_31710; anthranilate 1,2-dioxygenase ferredoxin reductase component: BBJ41_31715.

Phosphate acetyltransferase-acetate kinase pathway, acetyl-CoA => acetate (module M00579, complete in this genome):
(1) Acetyl-CoA <=> Acetyl phosphate. Acetyl-CoA + Orthophosphate <=> CoA + Acetyl phosphate (R00230, EC 2.3.1.8). Catalysed by phosphate acetyltransferase: BBJ41_18885.
(2) Acetyl phosphate <=> Acetate. ATP + Acetate <=> ADP + Acetyl phosphate (R00315, EC 2.7.2.1). Catalysed by acetate kinase: BBJ41_37065.

Proline degradation, proline => glutamate (module M00970, complete in this genome):
(1) L-Proline <=> (S)-1-Pyrroline-5-carboxylate. L-Proline + Quinone <=> (S)-1-Pyrroline-5-carboxylate + Hydroquinone (R01253, EC 1.5.5.2). Catalysed by RHH-type transcriptional regulator, proline utilization regulon repressor / proline dehydrogenase / delta 1-pyrroline-5-carboxylate dehydrogenase: putA (BBJ41_10135).
(2) (S)-1-Pyrroline-5-carboxylate <=> L-Glutamate 5-semialdehyde. L-Glutamate 5-semialdehyde <=> (S)-1-Pyrroline-5-carboxylate + H2O (R03314). Non-enzymatic.
(3) L-Glutamate 5-semialdehyde <=> L-Glutamate. L-Glutamate 5-semialdehyde + NADP+ + H2O <=> L-Glutamate + NADPH + H+ (R13148, EC 1.2.1.88). Catalysed by RHH-type transcriptional regulator, proline utilization regulon repressor / proline dehydrogenase / delta 1-pyrroline-5-carboxylate dehydrogenase: putA.

UDP-ManNAcA biosynthesis, UDP-GlcNAc => UDP-ManNAcA (module M01014, complete in this genome):
(1) UDP-N-acetyl-alpha-D-glucosamine <=> UDP-N-acetyl-D-mannosamine (R00420, EC 5.1.3.14). Catalysed by UDP-N-acetylglucosamine 2-epimerase (non-hydrolysing): BBJ41_29165.
(2) UDP-N-acetyl-D-mannosamine <=> UDP-N-acetyl-D-mannosaminouronate. UDP-N-acetyl-D-mannosamine + 2 NAD+ + H2O <=> UDP-N-acetyl-D-mannosaminouronate + 2 NADH + 2 H+ (R03317, EC 1.1.1.336). Catalysed by UDP-N-acetyl-D-mannosaminuronic acid dehydrogenase: BBJ41_29170.

Cobalamin biosynthesis, anaerobic, uroporphyrinogen III => sirohydrochlorin => cobyrinate a,c-diamide (module M00924, partly present):
(1) Uroporphyrinogen III <=> Precorrin 2. 2 S-Adenosyl-L-methionine + Uroporphyrinogen III <=> 2 S-Adenosyl-L-homocysteine + Precorrin 2 (R03194, EC 2.1.1.107). Catalysed by uroporphyrin-III C-methyltransferase: BBJ41_03780, BBJ41_16440, BBJ41_21800; uroporphyrinogen III methyltransferase / synthase: BBJ41_16675.
(2) Precorrin 2 <=> Sirohydrochlorin. Reaction R03947. No gene is listed for this step.
(3) Sirohydrochlorin <=> Cobalt-sirohydrochlorin. Sirohydrochlorin + Cobalt ion <=> Cobalt-sirohydrochlorin + 2 H+ (R05807, EC 4.99.1.3). Catalysed by sirohydrochlorin cobaltochelatase: BBJ41_16445.
(4) Cobalt-sirohydrochlorin <=> Cobalt-factor III. Cobalt-sirohydrochlorin + S-Adenosyl-L-methionine <=> Cobalt-factor III + S-Adenosyl-L-homocysteine (R05808, EC 2.1.1.151). Catalysed by precorrin-2/cobalt-factor-2 C20-methyltransferase: BBJ41_03690.
(5) Cobalt-factor III <=> Cobalt-precorrin 4. S-Adenosyl-L-methionine + Cobalt-factor III + Reduced acceptor <=> S-Adenosyl-L-homocysteine + Cobalt-precorrin 4 + Acceptor (R11580, EC 2.1.1.272). Catalysed by cobalt-precorrin 5A hydrolase / cobalt-factor III methyltransferase / precorrin-3B C17-methyltransferase: BBJ41_03695.
(6) Cobalt-precorrin 4 <=> Cobalt-precorrin 5A. Cobalt-precorrin 4 + S-Adenosyl-L-methionine <=> Cobalt-precorrin 5A + S-Adenosyl-L-homocysteine (R05810, EC 2.1.1.271). Catalysed by precorrin-4/cobalt-precorrin-4 C11-methyltransferase: BBJ41_03660.
(7) Cobalt-precorrin 5A <=> Cobalt-precorrin 5B. Cobalt-precorrin 5A + H2O <=> Cobalt-precorrin 5B + Acetaldehyde (R07772, EC 3.7.1.12). Catalysed by cobalt-precorrin 5A hydrolase: BBJ41_03785; cobalt-precorrin 5A hydrolase / cobalt-factor III methyltransferase / precorrin-3B C17-methyltransferase: BBJ41_03695.
(8) Cobalt-precorrin 5B <=> Cobalt-precorrin 6. Cobalt-precorrin 5B + S-Adenosyl-L-methionine <=> Cobalt-precorrin 6 + S-Adenosyl-L-homocysteine (R07773, EC 2.1.1.195). Catalysed by cobalt-precorrin-5B (C1)-methyltransferase: BBJ41_03670.
(9) Cobalt-precorrin 6 <=> Cobalt-dihydro-precorrin 6. Cobalt-precorrin 6 + NADH + H+ <=> Cobalt-dihydro-precorrin 6 + NAD+ (R05812, EC 1.3.1.106). Catalysed by precorrin-6A/cobalt-precorrin-6A reductase: BBJ41_03665.
(10) Cobalt-dihydro-precorrin 6 <=> Cobalt-precorrin 7. Cobalt-dihydro-precorrin 6 + S-Adenosyl-L-methionine <=> Cobalt-precorrin 7 + S-Adenosyl-L-homocysteine + CO2 (R07774, EC 2.1.1.196). Catalysed by precorrin-6B C5,15-methyltransferase / cobalt-precorrin-6B C5,C15-methyltransferase: BBJ41_03675.
(11) Cobalt-precorrin 7 <=> Cobalt-precorrin 8. Cobalt-precorrin 7 + S-Adenosyl-L-methionine <=> Cobalt-precorrin 8 + S-Adenosyl-L-homocysteine (R07775, EC 2.1.1.289). Catalysed by precorrin-6B C5,15-methyltransferase / cobalt-precorrin-6B C5,C15-methyltransferase: BBJ41_03675.
(12) Cobalt-precorrin 8 <=> Cobyrinate (R05814, EC 5.4.99.60). Catalysed by precorrin-8X/cobalt-precorrin-8 methylmutase: BBJ41_03685.
(13) Cobyrinate <=> Cob(II)yrinate a,c diamide. Cobyrinate + 2 L-Glutamine + 2 ATP + 2 H2O <=> Cob(II)yrinate a,c diamide + 2 L-Glutamate + 2 ADP + 2 Orthophosphate (R05815, EC 6.3.5.11). Catalysed by cobyrinic acid a,c-diamide synthase: BBJ41_03795.

Reductive citrate cycle (Arnon-Buchanan cycle) (module M00173, partly present):
(1) Acetyl-CoA <=> Pyruvate. Reaction R01196 or R10866. No gene is listed for this step.
(2) Pyruvate <=> Phosphoenolpyruvate. ATP + Pyruvate + H2O <=> AMP + Phosphoenolpyruvate + Orthophosphate (R00199, EC 2.7.9.2). Catalysed by pyruvate, water dikinase: BBJ41_01900.
(3) Phosphoenolpyruvate <=> Oxaloacetate. Orthophosphate + Oxaloacetate <=> H2O + Phosphoenolpyruvate + CO2 (R00345, EC 4.1.1.31). Catalysed by phosphoenolpyruvate carboxylase: BBJ41_16665.
Alternative to steps 2-3: Pyruvate <=> Oxaloacetate. ATP + Pyruvate + HCO3- <=> ADP + Orthophosphate + Oxaloacetate (R00344, EC 6.4.1.1). Catalysed by pyruvate carboxylase: BBJ41_38100.
(4) Oxaloacetate <=> (S)-Malate. Reaction R00342 (BBJ41_32605), as in step 10 of module M00009.
(5) (S)-Malate <=> Fumarate. Reaction R01082 (BBJ41_18010, BBJ41_06695), as in step 9 of module M00009.
(6) Fumarate <=> Succinate. Reaction R02164 (BBJ41_32625, BBJ41_32630, BBJ41_32615, BBJ41_32620), as in step 8 of module M00009.
(7) Succinate <=> Succinyl-CoA. Reaction R00405 (BBJ41_15545, BBJ41_15540), as in step 7 of module M00009.
(8) Succinyl-CoA <=> 2-Oxoglutarate. Reaction R01197. No gene is listed for this step.
(9) 2-Oxoglutarate <=> Isocitrate. Reaction R00267 (BBJ41_16180, BBJ41_16185), as in step 3 of module M00009.
(10) Isocitrate <=> cis-Aconitate. Reaction R01900 (BBJ41_32585, BBJ41_22770), as in step 2 of module M00009.
(11) cis-Aconitate <=> Citrate. Reaction R01325 (BBJ41_32585, BBJ41_22770), as in step 2 of module M00009.
(12) Citrate <=> (3S)-Citryl-CoA. Reaction R01322. No gene is listed for this step.
(13) (3S)-Citryl-CoA <=> Oxaloacetate + Acetyl-CoA. Reaction R00354. No gene is listed for this step.

Cobalamin biosynthesis, aerobic, uroporphyrinogen III => precorrin 2 => cobyrinate a,c-diamide (module M00925, partly present):
(1) Uroporphyrinogen III <=> Precorrin 2. Reaction R03194 (BBJ41_03780, BBJ41_16440, BBJ41_21800, BBJ41_16675), as in step 1 of module M00924.
(2) Precorrin 2 <=> Precorrin 3A. S-Adenosyl-L-methionine + Precorrin 2 <=> S-Adenosyl-L-homocysteine + Precorrin 3A + H+ (R03948, EC 2.1.1.130). Catalysed by precorrin-2/cobalt-factor-2 C20-methyltransferase: BBJ41_03690.
(3) Precorrin 3A <=> Precorrin 3B. Precorrin 3A + Oxygen + NADH + H+ <=> Precorrin 3B + NAD+ + H2O (R05217, EC 1.14.13.83). Catalysed by precorrin-3B synthase: BBJ41_03680.
(4) Precorrin 3B <=> Precorrin 4. S-Adenosyl-L-methionine + Precorrin 3B <=> S-Adenosyl-L-homocysteine + Precorrin 4 (R05180, EC 2.1.1.131). Catalysed by cobalt-precorrin 5A hydrolase / cobalt-factor III methyltransferase / precorrin-3B C17-methyltransferase: BBJ41_03695.
(5) Precorrin 4 <=> Precorrin 5. S-Adenosyl-L-methionine + Precorrin 4 <=> S-Adenosyl-L-homocysteine + Precorrin 5 (R05181, EC 2.1.1.133). Catalysed by precorrin-4/cobalt-precorrin-4 C11-methyltransferase: BBJ41_03660.
(6) Precorrin 5 <=> Precorrin 6X. Reaction R05219. No gene is listed for this step.
(7) Precorrin 6X <=> Precorrin 6Y. Precorrin 6Y + NADP+ <=> Precorrin 6X + NADPH + H+ (R05150, EC 1.3.1.54). Catalysed by precorrin-6A/cobalt-precorrin-6A reductase: BBJ41_03665.
(8) Precorrin 6Y <=> Precorrin 8X. 2 S-Adenosyl-L-methionine + Precorrin 6Y <=> 2 S-Adenosyl-L-homocysteine + Precorrin 8X + CO2 (R05149, EC 2.1.1.132). Catalysed by precorrin-6B C5,15-methyltransferase / cobalt-precorrin-6B C5,C15-methyltransferase: BBJ41_03675.
(9) Precorrin 8X <=> Hydrogenobyrinate (R05177, EC 5.4.99.61). Catalysed by precorrin-8X/cobalt-precorrin-8 methylmutase: BBJ41_03685.
(10) Hydrogenobyrinate <=> Hydrogenobyrinate a,c diamide. Hydrogenobyrinate + 2 L-Glutamine + 2 ATP + 2 H2O <=> Hydrogenobyrinate a,c diamide + 2 Orthophosphate + 2 L-Glutamate + 2 ADP (R05224, EC 6.3.5.9). Catalysed by cobyrinic acid a,c-diamide synthase: BBJ41_03795.
(11) Hydrogenobyrinate a,c diamide <=> Cob(II)yrinate a,c diamide. Hydrogenobyrinate a,c diamide + Cobalt ion + ATP + H2O <=> Cob(II)yrinate a,c diamide + Orthophosphate + ADP + H+ (R05227, EC 6.6.1.2). Catalysed by cobaltochelatase CobN: BBJ41_03770; cobaltochelatase CobS: BBJ41_18870, BBJ41_33155; cobaltochelatase CobT: BBJ41_18875, BBJ41_33160.

KDO2-lipid A biosynthesis, Raetz pathway, LpxL-LpxM type (module M00060, partly present):
(1) UDP-N-acetyl-alpha-D-glucosamine <=> UDP-3-O-(3-hydroxytetradecanoyl)-N-acetylglucosamine. (3R)-3-Hydroxytetradecanoyl-[acyl-carrier protein] + UDP-N-acetyl-alpha-D-glucosamine <=> Acyl-carrier protein + UDP-3-O-(3-hydroxytetradecanoyl)-N-acetylglucosamine (R04567, EC 2.3.1.129). Catalysed by UDP-N-acetylglucosamine acyltransferase: BBJ41_01875.
(2) UDP-3-O-(3-hydroxytetradecanoyl)-N-acetylglucosamine <=> UDP-3-O-(3-hydroxytetradecanoyl)-D-glucosamine. UDP-3-O-(3-hydroxytetradecanoyl)-N-acetylglucosamine + H2O <=> UDP-3-O-(3-hydroxytetradecanoyl)-D-glucosamine + Acetate (R04587, EC 3.5.1.108). Catalysed by UDP-3-O-[3-hydroxymyristoyl] N-acetylglucosamine deacetylase: BBJ41_08285, BBJ41_09510.
(3) UDP-3-O-(3-hydroxytetradecanoyl)-D-glucosamine <=> UDP-2,3-bis(3-hydroxytetradecanoyl)glucosamine. UDP-3-O-(3-hydroxytetradecanoyl)-D-glucosamine + (3R)-3-Hydroxytetradecanoyl-[acyl-carrier protein] <=> UDP-2,3-bis(3-hydroxytetradecanoyl)glucosamine + Acyl-carrier protein (R04550, EC 2.3.1.191). Catalysed by UDP-3-O-[3-hydroxymyristoyl] glucosamine N-acyltransferase: BBJ41_01865.
(4) UDP-2,3-bis(3-hydroxytetradecanoyl)glucosamine <=> Lipid X. UDP-2,3-bis(3-hydroxytetradecanoyl)glucosamine + H2O <=> UMP + Lipid X (R04549, EC 3.6.1.54). Catalysed by UDP-2,3-diacylglucosamine hydrolase: BBJ41_01485.
(5) UDP-2,3-bis(3-hydroxytetradecanoyl)glucosamine + Lipid X <=> Lipid A disaccharide. UDP-2,3-bis(3-hydroxytetradecanoyl)glucosamine + Lipid X <=> UDP + Lipid A disaccharide (R04606, EC 2.4.1.182). Catalysed by lipid-A-disaccharide synthase: BBJ41_01880.
(6) Lipid A disaccharide <=> 2,3,2'3'-Tetrakis(3-hydroxytetradecanoyl)-D-glucosaminyl-1,6-beta-D-glucosamine 1,4'-bisphosphate. ATP + Lipid A disaccharide <=> ADP + 2,3,2'3'-Tetrakis(3-hydroxytetradecanoyl)-D-glucosaminyl-1,6-beta-D-glucosamine 1,4'-bisphosphate (R04657, EC 2.7.1.130). Catalysed by tetraacyldisaccharide 4'-kinase: BBJ41_16085.
(7) 2,3,2'3'-Tetrakis(3-hydroxytetradecanoyl)-D-glucosaminyl-1,6-beta-D-glucosamine 1,4'-bisphosphate <=> 3-Deoxy-D-manno-octulosonyl-lipid IV(A). 2,3,2'3'-Tetrakis(3-hydroxytetradecanoyl)-D-glucosaminyl-1,6-beta-D-glucosamine 1,4'-bisphosphate + CMP-3-deoxy-D-manno-octulosonate <=> 3-Deoxy-D-manno-octulosonyl-lipid IV(A) + CMP (R04658, EC 2.4.99.12). Catalysed by 3-deoxy-D-manno-octulosonic-acid transferase: BBJ41_07665.
(8) 3-Deoxy-D-manno-octulosonyl-lipid IV(A) <=> KDO2-lipid IVA. 3-Deoxy-D-manno-octulosonyl-lipid IV(A) + CMP-3-deoxy-D-manno-octulosonate <=> KDO2-lipid IVA + CMP (R05074, EC 2.4.99.13). Catalysed by 3-deoxy-D-manno-octulosonic-acid transferase: BBJ41_07665.
(9) KDO2-lipid IVA <=> Lauroyl-KDO2-lipid IV(A). Dodecanoyl-[acyl-carrier protein] + KDO2-lipid IVA <=> Lauroyl-KDO2-lipid IV(A) + Acyl-carrier protein (R05146, EC 2.3.1.241). Catalysed by Kdo2-lipid IVA lauroyltransferase/acyltransferase: BBJ41_13180.
(10) Lauroyl-KDO2-lipid IV(A) <=> KDO2-lipid A. Reaction R05075. No gene is listed for this step.

Methionine biosynthesis, aspartate => homoserine => methionine (module M00017, partly present):
(1) L-Aspartate <=> 4-Phospho-L-aspartate. Reaction R00480 (BBJ41_01525), as in step 1 of module M00016.
(2) 4-Phospho-L-aspartate <=> L-Aspartate 4-semialdehyde. Reaction R02291 (BBJ41_18225), as in step 2 of module M00016.
(3) L-Aspartate 4-semialdehyde <=> L-Homoserine. Reaction R01773 (BBJ41_02720), as in step 3 of module M00018. Alternatively: Reaction R01775 (BBJ41_02720), as in step 3 of module M00018.
(4) L-Homoserine <=> O-Succinyl-L-homoserine. Succinyl-CoA + L-Homoserine <=> CoA + O-Succinyl-L-homoserine (R01777, EC 2.3.1.46). Catalysed by homoserine O-acetyltransferase/O-succinyltransferase: BBJ41_13090.
(5) O-Succinyl-L-homoserine <=> L-Cystathionine. Reaction R03260. No gene is listed for this step.
(6) From the product of step 3: L-Homoserine <=> O-Phospho-L-homoserine. Reaction R01771 (BBJ41_32185), as in step 4 of module M00018.
(7) O-Phospho-L-homoserine <=> L-Cystathionine. Reaction R13363. No gene is listed for this step.
(8) L-Cystathionine <=> L-Homocysteine. L-Cystathionine + H2O <=> L-Homocysteine + Ammonia + Pyruvate (R01286, EC 4.4.1.13). Catalysed by cysteine-S-conjugate beta-lyase: BBJ41_03090, BBJ41_24085, BBJ41_29790.
(9) L-Homocysteine <=> L-Methionine. 5-Methyltetrahydrofolate + L-Homocysteine <=> Tetrahydrofolate + L-Methionine (R00946, EC 2.1.1.13). Catalysed by 5-methyltetrahydrofolate--homocysteine methyltransferase: BBJ41_14065, BBJ41_14070. Alternatively: 5-Methyltetrahydropteroyltri-L-glutamate + L-Homocysteine <=> Tetrahydropteroyltri-L-glutamate + L-Methionine (R04405, EC 2.1.1.14). Catalysed by 5-methyltetrahydropteroyltriglutamate--homocysteine methyltransferase: BBJ41_26365.

Photorespiration (module M00532, partly present):
(1) D-Ribulose 1,5-bisphosphate <=> 2-Phosphoglycolate + 3-Phospho-D-glycerate. Reaction R03140. No gene is listed for this step.
(2) 2-Phosphoglycolate <=> Glycolate. 2-Phosphoglycolate + H2O <=> Glycolate + Orthophosphate (R01334, EC 3.1.3.18). Catalysed by phosphoglycolate phosphatase: BBJ41_06575, BBJ41_12435, BBJ41_23445, BBJ41_24045.
(3) Glycolate + Oxygen <=> Glyoxylate + Hydrogen peroxide (R00475, EC 1.1.3.15). Catalysed by glycolate dehydrogenase FAD-linked subunit: BBJ41_08575, BBJ41_27860; glycolate dehydrogenase FAD-binding subunit: BBJ41_08580, BBJ41_27865; glycolate dehydrogenase iron-sulfur subunit: BBJ41_08585, BBJ41_27870.
(4) Hydrogen peroxide => Oxygen. 2 Hydrogen peroxide <=> Oxygen + 2 H2O (R00009, EC 1.11.1.6). Catalysed by catalase: BBJ41_09655, BBJ41_32415.
(5) From the product of step 3: Glyoxylate + L-Glutamate <=> 2-Oxoglutarate + Glycine. Glycine + 2-Oxoglutarate <=> Glyoxylate + L-Glutamate (R00372, EC 2.6.1.44, 2.6.1.-). Catalysed by alanine-glyoxylate transaminase / serine-glyoxylate transaminase / serine-pyruvate transaminase: BBJ41_28505; 2-aminoadipate transaminase: BBJ41_17195, BBJ41_30155.
Alternative to step 5: Glyoxylate <=> Glycine. L-Alanine + Glyoxylate <=> Pyruvate + Glycine (R00369, EC 2.6.1.44, 2.6.1.-). Catalysed by alanine-glyoxylate transaminase / serine-glyoxylate transaminase / serine-pyruvate transaminase: BBJ41_28505; 2-aminoadipate transaminase: BBJ41_17195, BBJ41_30155.
(6) Glycine <=> L-Serine. Reaction R00945 (glyA), as in step 4 of module M00975.
(7) L-Serine + Glyoxylate <=> Hydroxypyruvate + Glycine (R00588, EC 2.6.1.45). Catalysed by alanine-glyoxylate transaminase / serine-glyoxylate transaminase / serine-pyruvate transaminase: BBJ41_28505.
(8) Hydroxypyruvate <=> D-Glycerate. D-Glycerate + NAD+ <=> Hydroxypyruvate + NADH + H+ (R01388, EC 1.1.1.29, 1.1.1.81). Catalysed by glycerate dehydrogenase: BBJ41_03555; glyoxylate/hydroxypyruvate/2-ketogluconate reductase: BBJ41_03345, BBJ41_06620; glyoxylate/hydroxypyruvate reductase: BBJ41_13825. Alternatively: D-Glycerate + NADP+ <=> Hydroxypyruvate + NADPH + H+ (R01392, EC 1.1.1.79, 1.1.1.81). Catalysed by glyoxylate/hydroxypyruvate/2-ketogluconate reductase: BBJ41_03345, BBJ41_06620; glyoxylate/hydroxypyruvate reductase: BBJ41_13825.
(9) D-Glycerate <=> 3-Phospho-D-glycerate. Reaction R01514. No gene is listed for this step.
(10) From the product of step 7: Glycine <=> Ammonia. Reaction R01221 (BBJ41_10285, BBJ41_00365, BBJ41_04560, BBJ41_05910, BBJ41_10295, BBJ41_10290), as in step 4 of module M00621.

C5 isoprenoid biosynthesis, non-mevalonate pathway (module M00096, partly present):
(1) D-Glyceraldehyde 3-phosphate + Pyruvate <=> 1-Deoxy-D-xylulose 5-phosphate. Pyruvate + D-Glyceraldehyde 3-phosphate <=> 1-Deoxy-D-xylulose 5-phosphate + CO2 (R05636, EC 2.2.1.7). Catalysed by 1-deoxy-D-xylulose-5-phosphate synthase: BBJ41_32260.
(2) 1-Deoxy-D-xylulose 5-phosphate <=> 2-C-Methyl-D-erythritol 4-phosphate. 2-C-Methyl-D-erythritol 4-phosphate + NADP+ <=> 1-Deoxy-D-xylulose 5-phosphate + NADPH + H+ (R05688, EC 1.1.1.267). Catalysed by 1-deoxy-D-xylulose-5-phosphate reductoisomerase: BBJ41_01845.
(3) 2-C-Methyl-D-erythritol 4-phosphate <=> 4-(Cytidine 5'-diphospho)-2-C-methyl-D-erythritol. 2-C-Methyl-D-erythritol 4-phosphate + CTP <=> 4-(Cytidine 5'-diphospho)-2-C-methyl-D-erythritol + Diphosphate (R05633, EC 2.7.7.60). Catalysed by 2-C-methyl-D-erythritol 4-phosphate cytidylyltransferase: BBJ41_02215.
(4) 4-(Cytidine 5'-diphospho)-2-C-methyl-D-erythritol <=> 2-Phospho-4-(cytidine 5'-diphospho)-2-C-methyl-D-erythritol. 4-(Cytidine 5'-diphospho)-2-C-methyl-D-erythritol + ATP <=> 2-Phospho-4-(cytidine 5'-diphospho)-2-C-methyl-D-erythritol + ADP (R05634, EC 2.7.1.148). Catalysed by 4-diphosphocytidyl-2-C-methyl-D-erythritol kinase: BBJ41_14760.
(5) 2-Phospho-4-(cytidine 5'-diphospho)-2-C-methyl-D-erythritol <=> 2-C-Methyl-D-erythritol 2,4-cyclodiphosphate. 2-Phospho-4-(cytidine 5'-diphospho)-2-C-methyl-D-erythritol <=> 2-C-Methyl-D-erythritol 2,4-cyclodiphosphate + CMP (R05637, EC 4.6.1.12). Catalysed by 2-C-methyl-D-erythritol 2,4-cyclodiphosphate synthase: BBJ41_02220.
(6) 2-C-Methyl-D-erythritol 2,4-cyclodiphosphate <=> 1-Hydroxy-2-methyl-2-butenyl 4-diphosphate. 2-C-Methyl-D-erythritol 2,4-cyclodiphosphate + 2 Reduced ferredoxin <=> 1-Hydroxy-2-methyl-2-butenyl 4-diphosphate + H2O + 2 Oxidized ferredoxin (R08689, EC 1.17.7.1). Catalysed by (E)-4-hydroxy-3-methylbut-2-enyl-diphosphate synthase: BBJ41_02935. Alternatively: 1-Hydroxy-2-methyl-2-butenyl 4-diphosphate + H2O + Oxidized flavodoxin <=> 2-C-Methyl-D-erythritol 2,4-cyclodiphosphate + Reduced flavodoxin (R10859, EC 1.17.7.3). Catalysed by (E)-4-hydroxy-3-methylbut-2-enyl-diphosphate synthase: BBJ41_02935.
(7) 1-Hydroxy-2-methyl-2-butenyl 4-diphosphate <=> Isopentenyl diphosphate. 1-Hydroxy-2-methyl-2-butenyl 4-diphosphate + 2 Reduced ferredoxin + 2 H+ <=> Isopentenyl diphosphate + 2 Oxidized ferredoxin + H2O (R05884, EC 1.17.7.4). Catalysed by 4-hydroxy-3-methylbut-2-en-1-yl diphosphate reductase: BBJ41_16305, BBJ41_27535.
(8) Isopentenyl diphosphate <=> Dimethylallyl diphosphate. Reaction R01123. No gene is listed for this step.

Pimeloyl-ACP biosynthesis, BioC-BioH pathway, malonyl-ACP => pimeloyl-ACP (module M00572, partly present):
(1) Malonyl-[acyl-carrier protein] <=> Malonyl-[acp] methyl ester. S-Adenosyl-L-methionine + Malonyl-[acyl-carrier protein] <=> S-Adenosyl-L-homocysteine + Malonyl-[acp] methyl ester (R09543, EC 2.1.1.197). Catalysed by malonyl-CoA O-methyltransferase: BBJ41_14395.
